One subsystem of . (ModelSEED/MicrobiomeNotebooks), a genome-scale metabolic model of Hungatella hathewayi DSM 13479: 31 reactions and 25 genes.
The model file names no subsystems; reactions are grouped by the subsystem or pathway that their identifiers have in BiGG, VMH, KEGG or MetaCyc, so a group may be only a fragment of its pathway.

1. S-Adenosyl-L-methionine:precorrin-4 C20-methyltransferase, EC 2.1.1.130
   S-Adenosyl-L-methionine + Precorrin 2 <=> S-Adenosyl-homocysteine + H+ + Precorrin 3A  (cytosol)
   Genes: AJJCMD_12335

2. cobalt-precorrin-4 methyltransferase, EC 2.1.1.133
   S-Adenosyl-L-methionine + Cobalt-precorrin 4 <=> S-Adenosyl-homocysteine + H+ + Cobalt-precorrin 5  (cytosol)
   Genes: AJJCMD_12340

3. S-adenosyl-L-methionine:precorrin-4 C11 methyltransferase, EC 2.1.1.133
   S-Adenosyl-L-methionine + Precorrin 4 <=> S-Adenosyl-homocysteine + H+ + Precorrin 5  (cytosol)
   Genes: AJJCMD_12340

4. S-adenosyl-L-methionine:cobalt-precorrin-5B (C1)-methyltransferase, EC 2.1.1.195
   S-Adenosyl-L-methionine + Cobalt-precorrin 5B <=> S-Adenosyl-homocysteine + H+ + Cobalt-precorrin 6  (cytosol)
   Genes: AJJCMD_12330

5. S-Adenosyl-L-methionine:precorrin-3B C17-methyltransferase, EC 2.1.1.131
   S-Adenosyl-L-methionine + Precorrin 3B <=> S-Adenosyl-homocysteine + 2 H+ + Precorrin 4  (cytosol)
   Genes: AJJCMD_12350

6. precorrin-3B C17-methyltransferase, EC 2.1.1.131
   S-Adenosyl-L-methionine + Cobalt-precorrin 3 <=> S-Adenosyl-homocysteine + Cobalt-precorrin 4  (cytosol)
   Genes: AJJCMD_12350

7. S-adenosyl-L-methionine:cobalt-factor-II C20-methyltransferase, EC 2.1.1.151
   S-Adenosyl-L-methionine + Cobalt-precorrin 2 <=> S-Adenosyl-homocysteine + H+ + Cobalt-factor III  (cytosol)
   Genes: AJJCMD_12335

8. cobalt-precorrin 5A acylhydrolase, EC 3.7.1.12
   H2O + Cobalt-precorrin 5 <=> Acetaldehyde + Cobalt-precorrin 5B  (cytosol)
   Genes: AJJCMD_12345 or AJJCMD_12345

9. porphobilinogen:(4-[2-carboxyethyl]-3-[carboxymethyl]pyrrol-2-yl)methyltransferase (hydrolysing), EC 2.5.1.61, 4.3.1.8
   H2O + 4 Porphobilinogen => 4 NH3 + Hydroxymethylbilane  (cytosol)
   Genes: AJJCMD_22470

10. Hydroxymethylbilane hydro-lyase(cyclizing), EC 4.2.1.75
   Hydroxymethylbilane <=> H2O + UroporphyrinogenIII  (cytosol)
   Genes: AJJCMD_22465

11. ATP:cob(I)yrinic acid-a,c-diamide Cobeta-adenosyltransferase, EC 2.5.1.17
   ATP + H+ + Cob(I)yrinate diamide => Triphosphate + Adenosyl cobyrinate diamide  (cytosol)
   Genes: AJJCMD_19530 or AJJCMD_20665 or AJJCMD_06685

12. ATP:cob(I)alamin Co-beta-adenosyltransferase, EC 2.5.1.17
   ATP + Cbl <=> Calomide + Triphosphate  (cytosol)
   Genes: AJJCMD_19530 or AJJCMD_20665 or AJJCMD_06685

13. Adenosylcobalamin 5'-phosphate synthase, EC 2.7.8.26
   alpha-Ribazole + Adenosylcobinamide-GDP <=> H+ + GMP + Calomide  (cytosol)
   Genes: AJJCMD_12485

14. adenosylcobyric acid synthase (glutamine-hydrolysing), EC 6.3.5.10
   4 H2O + 4 ATP + 4 L-Glutamine + Adenosyl cobyrinate diamide => 4 ADP + 4 Phosphate + 4 L-Glutamate + 4 H+ + Adenosylcobyric acid  (cytosol)
   Genes: AJJCMD_12505

15. adenosylcobyric acid:(R)-1-aminopropan-2-yl phosphate ligase, EC 6.3.1.10
   ATP + (R)-1-Aminopropan-2-yl phosphate + Adenosylcobyric acid => ADP + Phosphate + H+ + Adenosyl cobinamide phosphate  (cytosol)
   Genes: AJJCMD_12495

16. Adenosyl cobinamide phosphate guanyltransferase, EC 2.7.7.62
   GTP + Adenosyl cobinamide phosphate => PPi + H+ + Adenosylcobinamide-GDP  (cytosol)
   Genes: AJJCMD_12370

17. adenosylcobyric acid:(R)-1-aminopropan-2-ol ligase (ADP-forming), EC 6.3.1.10
   ATP + 1-Aminopropan-2-ol + Adenosylcobyric acid => ADP + Phosphate + H+ + Adenosyl cobinamide  (cytosol)
   Genes: AJJCMD_12495

18. Adenosyl cobinamide kinase, EC 2.7.1.156
   ATP + Adenosyl cobinamide => ADP + H+ + Adenosyl cobinamide phosphate  (cytosol)
   Genes: AJJCMD_12370 or AJJCMD_12490

19. rxn04413, EC 2.7.1.156
   GTP + Adenosyl cobinamide => GDP + H+ + Adenosyl cobinamide phosphate  (cytosol)
   Genes: AJJCMD_12370 or AJJCMD_12490

20. S-Adenosyl-L-methionine:uroporphyrin-III C-methyltransferase, EC 1.3.1.76
   NAD + Precorrin 2 <=> NADH + 2 H+ + Sirohydrochlorin  (cytosol)
   Genes: AJJCMD_22475

21. sirohydrochlorin cobalt-lyase, EC 4.99.1.3
   Co2+ + Sirohydrochlorin <=> 2 H+ + Cobalt-precorrin 2  (cytosol)
   Genes: AJJCMD_06610 or AJJCMD_06610

22. S-Adenosyl-L-methionine:uroporphyrin-III C-methyltransferase, EC 4.99.1.4
   2 H+ + Siroheme <=> Sirohydrochlorin + Fe2+  (cytosol)
   Genes: AJJCMD_22475

23. L-threonine-O-3-phosphate carboxy-lyase, EC 4.1.1.81
   H+ + L-Threonine phosphate => CO2 + (R)-1-Aminopropan-2-yl phosphate  (cytosol)
   Genes: AJJCMD_12500

24. precorrin-8X methylmutase, EC 5.4.1.2, 5.4.99.60
   2 H+ + Cobalt-precorrin 8 <=> Cobyrinate  (cytosol)
   Genes: AJJCMD_12510

25. cobyrinate:L-glutamine amido-ligase (ADP-forming), EC 6.3.5.11
   2 H2O + 2 ATP + 2 L-Glutamine + Cobyrinate => 2 ADP + 2 Phosphate + 2 L-Glutamate + 2 H+ + Cob(II)yrinate diamide  (cytosol)
   Genes: AJJCMD_12360

26. ATP:cobinamide Cobeta-adenosyltransferase, EC 2.5.1.17
   ATP + H+ + Cobinamide => Triphosphate + Adenosyl cobinamide  (cytosol)
   Genes: AJJCMD_19530 or AJJCMD_20665 or AJJCMD_06685

27. Nicotinate-nucleotide:dimethylbenzimidazole phospho-D-ribosyltransferase, EC 2.4.2.21
   Nicotinate ribonucleotide + Dimethylbenzimidazole <=> H+ + Niacin + alpha-Ribazole 5'-phosphate  (cytosol)
   Genes: AJJCMD_12365

28. alpha-ribazole 5-phosphate phosphatase, EC 3.1.3.73
   H2O + alpha-Ribazole 5'-phosphate => Phosphate + alpha-Ribazole  (cytosol)
   Genes: AJJCMD_13980

29. Precorrin 8X 11,12-methylmutase, EC 5.4.1.2, 5.4.99.61
   3 H+ + Precorrin 8 <=> Hydrogenobyrinate  (cytosol)
   Genes: AJJCMD_12510

30. precorrin-6Y:NADP+ oxidoreductase, EC 1.3.1.54
   NADP + Precorrin 6B <=> NADPH + H+ + Precorrin 6A  (cytosol)
   Genes: AJJCMD_12355

31. Bilirubin beta-diglucuronide glucuronosohydrolase, EC 1.-.-.-, 3.2.1.31
   2 H2O + Bilirubin-bisglucuronoside + 3 AH2 <=> 2 Glucuronate + D-Urobilinogen + 3 A  (cytosol)
   Genes: AJJCMD_12230 or AJJCMD_13070

Subsystem: Porphyrin and chlorophyll metabolism